Monobactam biosynthesis - Limosilactobacillus reuteri TD1
KEGG pathway lrr00261
Organism: Limosilactobacillus reuteri TD1 (Prokaryotes > Bacteria > Bacilli > Limosilactobacillus)
Projected from a reference pathway through KEGG orthologs, so not all of it need apply to this organism.
Class: Metabolism > Biosynthesis of other secondary metabolites

Monobactams are beta-lactam antibiotics containing a monocyclic beta-lactam nucleus, which is structurally different from penicillin and cephalosporin core structures with another fused ring. This diagram shows biosynthesis of nocardicin A, a naturally occurring monobactam, via the pentapeptide formed by condensation of L-4-hydroxyphenylglycine (L-pHPG), L-arginine and L-serine. Other naturally occurring monobactams are also shown but the biosynthetic pathway is not yet fully characterized. Sulfazecin and other 3-aminomonobactamic acid derivatives are derived from serine or threonine, and tabtoxinine-beta-lactam is a phytotoxin. Aztreonam, a synthetic monobactam originally isolated as SQ 26,180 from Chromobacterium violaceum, is the first clinically used monobactam.

Reactions:
* L-Aspartate => 4-Phospho-L-aspartate. ATP + L-Aspartate <=> ADP + 4-Phospho-L-aspartate (R00480, EC 2.7.2.4). Catalysed by aspartate kinase: N134_03375.
* Pyruvate + L-Aspartate 4-semialdehyde => (2S,4S)-4-Hydroxy-2,3,4,5-tetrahydrodipicolinate. L-Aspartate 4-semialdehyde + Pyruvate <=> (2S,4S)-4-Hydroxy-2,3,4,5-tetrahydrodipicolinate + H2O (R10147, EC 4.3.3.7). Catalysed by 4-hydroxy-tetrahydrodipicolinate synthase: N134_03395.
* (2S,4S)-4-Hydroxy-2,3,4,5-tetrahydrodipicolinate => 2,3,4,5-Tetrahydrodipicolinate. 2,3,4,5-Tetrahydrodipicolinate + NAD+ + H2O <=> (2S,4S)-4-Hydroxy-2,3,4,5-tetrahydrodipicolinate + NADH + H+ (R04198, EC 1.17.1.8). Catalysed by 4-hydroxy-tetrahydrodipicolinate reductase: N134_03400.
* (2S,4S)-4-Hydroxy-2,3,4,5-tetrahydrodipicolinate => 2,3,4,5-Tetrahydrodipicolinate. 2,3,4,5-Tetrahydrodipicolinate + NADP+ + H2O <=> (2S,4S)-4-Hydroxy-2,3,4,5-tetrahydrodipicolinate + NADPH + H+ (R04199, EC 1.17.1.8). Catalysed by 4-hydroxy-tetrahydrodipicolinate reductase: N134_03400.

Other genes on the map:
* N134_03410: aspartate-semialdehyde dehydrogenase [K00133; EC 1.2.1.11]
